Pathway: Pantothenate and CoA biosynthesis - Paenibacillus mucilaginosus K02
KEGG pathway pmw00770
Organism: Paenibacillus mucilaginosus K02 (Prokaryotes > Bacteria > Bacilli > Paenibacillus)
Projected from a reference pathway through KEGG orthologs, so not all of it need apply to this organism.
Class: Metabolism > Metabolism of cofactors and vitamins

Pantothenate biosynthesis, valine/L-aspartate => pantothenate (module M00119, complete in this genome)
(1) L-Valine <=> 3-Methyl-2-oxobutanoic acid. L-Valine + 2-Oxoglutarate <=> 3-Methyl-2-oxobutanoic acid + L-Glutamate (R01214, EC 2.6.1.42). Catalysed by branched-chain amino acid aminotransferase: B2K_13960.
(2) 3-Methyl-2-oxobutanoic acid => 2-Dehydropantoate. 5,10-Methylenetetrahydrofolate + 3-Methyl-2-oxobutanoic acid + H2O <=> Tetrahydrofolate + 2-Dehydropantoate (R01226, EC 2.1.2.11). Catalysed by 3-methyl-2-oxobutanoate hydroxymethyltransferase: panB (B2K_15530).
(3) 2-Dehydropantoate <=> (R)-Pantoate. (R)-Pantoate + NADP+ <=> 2-Dehydropantoate + NADPH + H+ (R02472, EC 1.1.1.169). Catalysed by 2-dehydropantoate 2-reductase: B2K_28160.
(4) New starting compound: L-Aspartate => beta-Alanine. L-Aspartate <=> beta-Alanine + CO2 (R00489, EC 4.1.1.11). Catalysed by aspartate 1-decarboxylase: B2K_15540.
(5) (R)-Pantoate + beta-Alanine => Pantothenate. ATP + (R)-Pantoate + beta-Alanine <=> AMP + Diphosphate + Pantothenate (R02473, EC 6.3.2.1). Catalysed by pantoate--beta-alanine ligase: B2K_15535.

Coenzyme A biosynthesis, pantothenate => CoA (module M00120, complete in this genome)
(1) Pantothenate => D-4'-Phosphopantothenate. ATP + Pantothenate <=> ADP + D-4'-Phosphopantothenate (R03018, EC 2.7.1.33). Catalysed by type III pantothenate kinase: B2K_35900.
(2) D-4'-Phosphopantothenate => (R)-4'-Phosphopantothenoyl-L-cysteine. CTP + D-4'-Phosphopantothenate + L-Cysteine <=> CMP + Diphosphate + (R)-4'-Phosphopantothenoyl-L-cysteine (R04231, EC 6.3.2.5). Catalysed by phosphopantothenoylcysteine decarboxylase / phosphopantothenate---cysteine ligase: B2K_27145.
(3) (R)-4'-Phosphopantothenoyl-L-cysteine => Pantetheine 4'-phosphate. (R)-4'-Phosphopantothenoyl-L-cysteine <=> Pantetheine 4'-phosphate + CO2 (R03269, EC 4.1.1.36). Catalysed by phosphopantothenoylcysteine decarboxylase / phosphopantothenate---cysteine ligase: B2K_27145.
(4) Pantetheine 4'-phosphate <=> Dephospho-CoA. ATP + Pantetheine 4'-phosphate <=> Diphosphate + Dephospho-CoA (R03035, EC 2.7.7.3). Catalysed by pantetheine-phosphate adenylyltransferase: B2K_26950.
(5) Dephospho-CoA => CoA. ATP + Dephospho-CoA <=> ADP + CoA (R00130, EC 2.7.1.24). Catalysed by dephospho-CoA kinase: B2K_08255.

Pyrimidine degradation, uracil => beta-alanine, thymine => 3-aminoisobutanoate (module M00046, complete in this genome)
(1) Uracil <=> 5,6-Dihydrouracil. 5,6-Dihydrouracil + NAD+ <=> Uracil + NADH + H+ (R00977, EC 1.3.1.1). Catalysed by dihydropyrimidine dehydrogenase (NAD+) subunit PreT: B2K_13830; dihydropyrimidine dehydrogenase (NAD+) subunit PreA: B2K_13835.
(2) 5,6-Dihydrouracil => 3-Ureidopropionate. 5,6-Dihydrouracil + H2O <=> 3-Ureidopropionate (R02269, EC 3.5.2.2). Catalysed by dihydropyrimidinase: B2K_13840.
(3) 3-Ureidopropionate => beta-Alanine. 3-Ureidopropionate + H2O <=> beta-Alanine + CO2 + Ammonia (R00905, EC 3.5.1.6). Catalysed by beta-ureidopropionase: B2K_13825; beta-ureidopropionase / N-carbamoyl-L-amino-acid hydrolase: B2K_08945.
(4) New starting compound: Thymine => (R)-5,6-Dihydrothymine. (R)-5,6-Dihydrothymine + NAD+ <=> Thymine + NADH + H+ (R11026, EC 1.3.1.1). Catalysed by dihydropyrimidine dehydrogenase (NAD+) subunit PreT: B2K_13830; dihydropyrimidine dehydrogenase (NAD+) subunit PreA: B2K_13835.
(5) (R)-5,6-Dihydrothymine => (R)-3-Ureidoisobutyrate. (R)-5,6-Dihydrothymine + H2O <=> (R)-3-Ureidoisobutyrate (R03055, EC 3.5.2.2). Catalysed by dihydropyrimidinase: B2K_13840.
(6) (R)-3-Ureidoisobutyrate => (R)-3-Amino-2-methylpropanoate. (R)-3-Ureidoisobutyrate + H2O <=> (R)-3-Amino-2-methylpropanoate + CO2 + Ammonia (R04666, EC 3.5.1.6). Catalysed by beta-ureidopropionase: B2K_13825; beta-ureidopropionase / N-carbamoyl-L-amino-acid hydrolase: B2K_08945.

Further reactions
3-Aminopropanal => beta-Alanine. 3-Aminopropanal + NAD+ + H2O <=> beta-Alanine + NADH + H+ (R00904, EC 1.2.1.3). Catalysed by aldehyde dehydrogenase (NAD+): B2K_06680, B2K_14470.
CoA + Apo-[acyl-carrier protein] => Acyl-carrier protein + Adenosine 3',5'-bisphosphate. CoA + Apo-[acyl-carrier protein] <=> Adenosine 3',5'-bisphosphate + Acyl-carrier protein (R01625, EC 2.7.8.7, 2.7.8.-). Catalysed by holo-[acyl-carrier protein] synthase: B2K_02390; 4'-phosphopantetheinyl transferase: B2K_17995, B2K_11080.
Pyruvate => (S)-2-Acetolactate. (S)-2-Acetolactate + CO2 <=> 2 Pyruvate (R00226, EC 2.2.1.6). Catalysed by acetolactate synthase I/II/III large subunit: B2K_03300, B2K_05135, B2K_13765, B2K_13780; acetolactate synthase I/III small subunit: B2K_03305, B2K_05140.
(S)-2-Acetolactate => (R)-2,3-Dihydroxy-3-methylbutanoate. (R)-2,3-Dihydroxy-3-methylbutanoate + NADP+ <=> (S)-2-Acetolactate + NADPH + H+ (R04439, EC 1.1.1.86). Catalysed by ketol-acid reductoisomerase: B2K_03310.
(R)-2,3-Dihydroxy-3-methylbutanoate => 3-Methyl-2-oxobutanoic acid. (R)-2,3-Dihydroxy-3-methylbutanoate <=> 3-Methyl-2-oxobutanoic acid + H2O (R04441, EC 4.2.1.9). Catalysed by dihydroxy-acid dehydratase: B2K_32320.
Pantetheine => Pantetheine 4'-phosphate. ATP + Pantetheine <=> ADP + Pantetheine 4'-phosphate (R02971, EC 2.7.1.33). Catalysed by type III pantothenate kinase: B2K_35900.
N-((R)-Pantothenoyl)-L-cysteine => (R)-4'-Phosphopantothenoyl-L-cysteine. ATP + N-((R)-Pantothenoyl)-L-cysteine <=> ADP + (R)-4'-Phosphopantothenoyl-L-cysteine (R04391, EC 2.7.1.33). Catalysed by type III pantothenate kinase: B2K_35900.

Modules complete in this genome
Valine/isoleucine biosynthesis, pyruvate => valine / 2-oxobutanoate => isoleucine (M00019)
Pyrimidine degradation, uracil => beta-alanine, thymine => 3-aminoisobutanoate (M00046)
Pantothenate biosynthesis, valine/L-aspartate => pantothenate (M00119)
Coenzyme A biosynthesis, pantothenate => CoA (M00120)
